pcSecPichia (edkerk/pcSecYeastSpecies): Folate Metabolism
Organism: Komagataella phaffii GS115
4 reactions.
The model file names no subsystems; reactions are grouped by the subsystem or pathway that their identifiers have in BiGG, VMH, KEGG or MetaCyc, so a group may be only a fragment of its pathway.

reaction | equation | compartment | EC | gene rule | PMID
FTCD: formimidoyltransferase cyclodeaminase | 2 H+ + 5-Formiminotetrahydrofolate ⇌ Ammonium + 5,10-Methenyltetrahydrofolate | cytoplasm | 4.3.1.4 | - | -
FOMETR: aminomethyltransferase | H2O + 5,10-Methenyltetrahydrofolate → H+ + 5-Formyltetrahydrofolate | cytoplasm | - | - | -
FTHFDH: formyltetrahydrofolate dehydrogenase | H2O + NADP + 10-Formyltetrahydrofolate → H+ + CO2 + NADPH + Tetrahydrofolate | cytoplasm | 1.5.1.6 | - | -
GCALDD: glycolaldehyde dehydrogenase | H2O + NAD+ + Glycolaldehyde → 2 H+ + NADH + Glycolate | cytoplasm | 1.2.1.21 | - | -